Path2Models BMID000000142834: Amino sugar and nucleotide sugar metabolism
Organism: Sulfolobus solfataricus (strain 98/2)
11 reactions and 8 genes.
The model assigns no subsystems; reactions are grouped by the KEGG pathway of their KEGG reaction, so a group may be only a fragment of its pathway. Arrows are two-way because the pipeline did not curate directions.

1. UDP-glucose 4-epimerase (MNXR55998_i), EC 5.1.3.2
   UDP-D-glucose(2-) <-> UDP-alpha-D-galactose  (intracellular)
   Genes: Ssol_1143

2. alpha-D-Glucose 6-phosphate ketol-isomerase (MNXR35757_i), EC 5.3.1.9
   beta-D-fructofuranose 6-phosphate(2-) <-> alpha-D-glucose 6-phosphate(2-)  (intracellular)
   Genes: Ssol_0098

3. alpha-D-Glucose 1-phosphate 1,6-phosphomutase (MNXR34277_i), EC 5.4.2.10, 5.4.2.2, 5.4.2.5, 5.4.2.6, 5.4.2.8
   alpha-D-glucose 6-phosphate(2-) <-> alpha-D-glucose 1-phosphate(2-)  (intracellular)
   Genes: Ssol_1188

4. D-mannose-6-phosphate aldose-ketose-isomerase (MNXR35641_i), EC 5.3.1.8
   beta-D-fructofuranose 6-phosphate(2-) <-> D-mannopyranose 6-phosphate(2-)  (intracellular)
   Genes: Ssol_0098

5. D-mannose 6-phosphate 1,6-phosphomutase (MNXR4351_i), EC 5.4.2.8
   alpha-D-mannose 1-phosphate(2-) <-> D-mannopyranose 6-phosphate(2-)  (intracellular)
   Genes: Ssol_1188

6. GTP:alpha-D-mannose-1-phosphate guanylyltransferase (MNXR3412_i), EC 2.7.7.13
   H(+) + GTP + alpha-D-mannose 1-phosphate(2-) <-> diphosphate(3-) + GDP-alpha-D-mannose  (intracellular)
   Genes: Ssol_1293

7. GDP:D-mannose-1-phosphate guanylyltransferase (MNXR55693_i), EC 2.7.7.22
   H(+) + GDP-alpha-D-mannose + phosphate <-> H(+) + GDP(2-) + alpha-D-mannose 1-phosphate(2-)  (intracellular)
   Genes: Ssol_1293

8. UTP:N-acetyl-alpha-D-glucosamine-1-phosphate uridylyltransferase (MNXR5200_i), EC 2.7.7.23
   H(+) + diphosphate(3-) + UDP-N-acetyl-alpha-D-glucosamine(2-) <-> H(+) + UTP (3-) + N-acetyl-alpha-D-glucosamine 1-phosphate(2-)  (intracellular)
   Genes: Ssol_1801

9. Acetyl-CoA:D-glucosamine-1-phosphate N-acetyltransferase (MNXR2417_i), EC 2.3.1.157
   H(+) + CoA + N-acetyl-alpha-D-glucosamine 1-phosphate(2-) <-> acetyl-CoA(4-) + alpha-D-glucosamine 1-phosphate(1-)  (intracellular)
   Genes: Ssol_1801

10. L-glutamine:D-fructose-6-phosphate isomerase (deaminating) (MNXR37162_i), EC 2.6.1.16
   L-glutamine zwitterion + beta-D-fructofuranose 6-phosphate(2-) <-> 2-ammonio-2-deoxy-D-glucopyranose 6-phosphate(1-) + L-glutamate  (intracellular)
   Genes: Ssol_1357 or Ssol_2223 or Ssol_0285

11. D-glucosamine-6-phosphate aminohydrolase (ketol isomerizing) (MNXR37125_i), EC 3.5.99.6
   H2O + 2-ammonio-2-deoxy-D-glucopyranose 6-phosphate(1-) <-> NH4(+) + beta-D-fructofuranose 6-phosphate(2-)  (intracellular)
   Genes: Ssol_0285 or Ssol_1357 or Ssol_2223

Genes: Ssol_0098, Ssol_1188, Ssol_1293, Ssol_1143, Ssol_1357, Ssol_2223, Ssol_0285, Ssol_1801